Pathway: Cornified envelope formation - Flavobacterium psychrophilum V4-24
KEGG pathway fpw04382
Organism: Flavobacterium psychrophilum V4-24 (Prokaryotes > Bacteria > Bacteroidota > Flavobacterium)
Derived from the reference map by orthology, which does not show that the pathway is active here.
Only part of this genome's gene assignments is listed here.
Class: Organismal Systems > Development and regeneration

Genes
* IA04_11635: aminopeptidase [K01372; EC 3.4.22.40]
* IA04_03815: histidine ammonia-lyase [K01745; EC 4.3.1.3]
* IA04_11190: histidine ammonia-lyase [K01745; EC 4.3.1.3]
